One subsystem of Gut microbiome atlas model msp_0570, a genome-scale metabolic model of Bifidobacterium dentium (metagenomic species pangenome msp_0570): 3 reactions.
The model file names no subsystems; reactions are grouped by the subsystem or pathway that their identifiers have in BiGG, VMH, KEGG or MetaCyc, so a group may be only a fragment of its pathway.

1. D-Fructose-6-phosphate D-erythrose-4-phosphate-lyase, EC 4.1.2.9, 4.1.2.22
   Phosphate + H+ + D-fructose-6-phosphate → H2O + Acetylphosphate + D-Erythrose4-phosphate  (cytosol)

2. D-Fructose 6-phosphate:D-glyceraldehyde-3-phosphate glycolaldehyde, EC 2.2.1.1
   D-fructose-6-phosphate + Glyceraldehyde3-phosphate ⇌ D-Xylulose5-phosphate + D-Erythrose4-phosphate  (cytosol)

3. Sedoheptulose 1,7-bisphosphate D-glyceraldehyde-3-phosphate-lyase, EC 4.1.2.13
   Sedoheptulose 1,7-bisphosphate ⇌ Glycerone-phosphate + D-Erythrose4-phosphate  (cytosol)

Subsystem: Carbon fixation in photosynthetic organisms